NAD metabolism in Campylobacter coli 2698
Subsystem of AGORA2 Campylobacter coli 2698, a genome-scale metabolic model of Campylobacter coli 2698, version 2.01. It holds 11 reactions and 10 genes.

1. NAD Kinase, EC 2.7.1.23
   ATP + NAD+ → ADP + H+ + NADP+  (cytosol)
   Genes: CCO117_RS01760

2. NAD kinase (dTTP), EC 2.7.1.23
   dTTP + NAD+ → dTDP + H+ + NADP+  (cytosol)
   Genes: CCO117_RS01760

3. nicotinamide-nucleotide adenylyltransferase, EC 2.7.7.1, 2.7.7.18
   ATP + H+ + NMN → NAD+ + Diphosphate  (cytosol)
   Genes: CCO117_RS06405

4. NMN phosphatase, EC 3.1.3.2
   ADP + H+ + NMN → ATP + N-Ribosylnicotinamide  (cytosol)
   Genes: CCO117_RS05970

5. Purine-Nucleoside Phosphorylase, EC 2.4.2.-, 2.4.2.1
   phosphate + N-Ribosylnicotinamide ⇌ H+ + Nicotinamide + alpha-D-Ribose 1-phosphate  (cytosol)
   Genes: FOC43_RS07225 [WP_002779357.1]

6. nicotinamidase, EC 3.5.1.19
   H2O + Nicotinamide → Nicotinate + Ammonium  (cytosol)
   Genes: CCO117_RS02985

7. NAPRTase, EC 2.4.2.11
   H+ + Nicotinate + 5-Phospho-alpha-D-ribose 1-diphosphate → Nicotinate D-ribonucleotide + Diphosphate  (cytosol)
   Genes: FOC43_RS06360 [WP_002783644.1] or FOC43_RS00735 [WP_002785706.1] or CCO117_RS07550

8. Nicotinate-Nucleotide Adenylyltransferase, EC 2.7.7.1, 2.7.7.18
   ATP + H+ + Nicotinate D-ribonucleotide → Deamino-NAD+ + Diphosphate  (cytosol)
   Genes: 887321.3.312_4.peg

9. NAD Synthase (Glutamine-Hydrolysing), EC 6.3.5.1
   ATP + Deamino-NAD+ + L-glutamine + H2O → AMP + L-glutamate + H+ + NAD+ + Diphosphate  (cytosol)
   Genes: purS [WP_002776055.1]

10. Nicotinate-nucleotide dimethylbenzimidazole phosphoribosyltransferase, EC 2.4.2.21
   5,6-Dimethylbenzimidazole + Nicotinate D-ribonucleotide → N1-(5-Phospho-alpha-D-ribosyl)-5,6-dimethylbenzimidazole + H+ + Nicotinate  (cytosol)

11. nucleotide phosphatase, EC 2.4.2.1
   H+ + Nicotinate + alpha-D-Ribose 1-phosphate ⇌ Nicotinate D-ribonucleoside + phosphate  (cytosol)
   Genes: FOC43_RS07225 [WP_002779357.1]

Genes: CCO117_RS01760, purS, FOC43_RS06360, FOC43_RS00735, CCO117_RS07550, CCO117_RS06405, CCO117_RS05970, CCO117_RS02985, 887321.3.312_4.peg, FOC43_RS07225